Cardiolipin Biosynthesis CL(20:3(11Z,14Z,17Z)/16:0/18:1(9Z)/18:2(9Z,12Z)) (SMP0312469)

Organism: Mus musculus
Category: Metabolite Pathway / Metabolic

Summary
Cardiolipin (CL) is an important component of the inner mitochondrial membrane where it constitutes about 20% of the total lipid composition. It is essential for the optimal function of numerous enzymes that are involved in mitochondrial energy metabolism (Wikipedia). Cardiolipin biosynthesis occurs mainly in the mitochondria, but there also exists an alternative synthesis route for CDP-diacylglycerol that takes place in the endoplasmic reticulum. This second route may supplement this pathway. All membrane-localized enzymes are coloured dark green in the image. First, dihydroxyacetone phosphate (or glycerone phosphate) from glycolysis is used by the cytosolic enzyme glycerol-3-phosphate dehydrogenase [NAD(+)] to synthesize sn-glycerol 3-phosphate. Second, the mitochondrial outer membrane enzyme glycerol-3-phosphate acyltransferase esterifies an acyl-group to the sn-1 position of sn-glycerol 3-phosphate to form 1-acyl-sn-glycerol 3-phosphate (lysophosphatidic acid or LPA). Third, the enzyme 1-acyl-sn-glycerol-3-phosphate acyltransferase converts LPA into phosphatidic acid (PA or 1,2-diacyl-sn-glycerol 3-phosphate) by esterifying an acyl-group to the sn-2 position of the glycerol backbone. PA is then transferred to the inner mitochondrial membrane to continue cardiolipin synthesis. Fourth, magnesium-dependent phosphatidate cytidylyltransferase catalyzes the conversion of PA into CDP-diacylglycerol. Fifth, CDP-diacylglycerol--glycerol-3-phosphate 3-phosphatidyltransferase synthesizes phosphatidylglycerophosphate (PGP). Sixth, phosphatidylglycerophosphatase and protein-tyrosine phosphatase dephosphorylates PGP to form phosphatidylglycerol (PG). Last, cardiolipin synthase catalyzes the synthesis of cardiolipin by transferring a phosphatidyl group from a second CDP-diacylglycerol to PG. It requires a divalent metal cation cofactor.

Proteins
Glycerol-3-phosphate dehydrogenase [NAD(+)], cytoplasmic (Gpd1, P13707); Glycerol-3-phosphate dehydrogenase [NAD(+)], cytoplasmic (Gpd1, Q5DTS5); 1-Acyl-sn-glycerol-3-phosphate acyltransferase epsilon (Agpat5, Q9D1E8); 1-acyl-sn-glycerol-3-phosphate acyltransferase epsilon (Agpat5, Q8CGN6); Phosphatidate cytidylyltransferase 2 (Cds2, Q99L43); Phosphatidate cytidylyltransferase 2 (Cds2, Q6NSU1); CDP-diacylglycerol--glycerol-3-phosphate 3-phosphatidyltransferase, mitochondrial (Pgs1, Q8BHF7); CDP-diacylglycerol--glycerol-3-phosphate 3-phosphatidyltransferase, mitochondrial (Pgs1, Q8R4R7); Phosphatidylglycerophosphatase and protein-tyrosine phosphatase 1 (Ptpmt1, Q66GT5); Phosphatidylglycerophosphatase and protein-tyrosine phosphatase 1 (Ptpmt1, Q9D622); Glycerol-3-phosphate acyltransferase; Cardiolipin synthase

Genes in the diagram
Gpam, Crls1

Metabolites
CDP-DG(18:1(9Z)/18:2(9Z,12Z)); Coenzyme A; Cytidine monophosphate; Cytidine triphosphate; Dihydroxyacetone phosphate; Eicosatrienoyl-CoA; Glycerol 3-phosphate; Hydrogen Ion; NAD; NADH; PG(16:0/16:0); Phosphate; Pyrophosphate; Water

Reactions among these elements
1. Dihydroxyacetone phosphate + NADH => Glycerol 3-phosphate + NAD; enzyme: Glycerol-3-phosphate dehydrogenase [NAD(+)], cytoplasmic (Gpd1)

References
PMID 3027100, PMID 3755721, PMID 3015943, PMID 1721057, PMID 16682971, PMID 16141072